One subsystem of AGORA 1.03 Clostridium sp. L2-50, a genome-scale metabolic model of Clostridium sp. L2-50: 10 reactions and 8 genes.

reaction | equation | compartment | EC | gene rule | PMID
3,4-Dihydroxy-2-butanone-4-phosphate synthase | D-ribulose 5-phosphate(2-) → 3,4-dihydroxy-2-butanone 4-phosphate + Formate + proton | cytosol | 4.1.99.12 | 411489.7.peg.2482 | -
riboflavin synthase | 4-(1-D-Ribitylamino)-5-aminouracil + 3,4-dihydroxy-2-butanone 4-phosphate → 6,7-Dimethyl-8-(1-D-ribityl)lumazine + 2 Water + hydrogenphosphate | cytosol | 2.5.1.78, 2.5.1.9 | 411489.7.peg.2481 | -
riboflavin synthase | 2 6,7-Dimethyl-8-(1-D-ribityl)lumazine → 4-(1-D-Ribitylamino)-5-aminouracil + Riboflavin | cytosol | 2.5.1.9 | 411489.7.peg.2483 | -
Riboflavin Kinase | ATP + Riboflavin → ADP + FMN + proton | cytosol | 2.7.1.26 | 411489.7.peg.907 | -
FMN Adenylyltransferase | ATP + FMN + proton → Flavin adenine dinucleotide oxidized + Diphosphate | cytosol | 2.7.7.2 | 411489.7.peg.907 | -
GTP cyclohydrolase II | GTP + 3 Water → 2,5-Diamino-6-hydroxy-4-(5-phosphoribosylamino)-pyrimidine + Formate + 2 proton + Diphosphate | cytosol | - | 411489.7.peg.2482 | -
diaminohydroxyphosphoribosylaminopyrimidine deaminase | 2,5-Diamino-6-hydroxy-4-(5-phosphoribosylamino)-pyrimidine + Water + proton → 5-Amino-6-(5-phosphoribosylamino)uracil + Ammonium | cytosol | - | 411489.7.peg.2484 | -
5-amino-6-(5-phosphoribosylamino)uracil reductase | 5-Amino-6-(5-phosphoribosylamino)uracil + proton + Nicotinamide adenine dinucleotide phosphate - reduced → 5-Amino-6-(5-phosphoribitylamino)uracil + Nicotinamide adenine dinucleotide phosphate | cytosol | 1.1.1.193 | 411489.7.peg.2484 | -
pyrimidine phosphatase | 5-Amino-6-(5-phosphoribitylamino)uracil + Water → 4-(1-D-Ribitylamino)-5-aminouracil + hydrogenphosphate | cytosol | 3.1.3.-, 3.1.3.104 | - | -
GTP diphosphokinase | ATP + GTP → AMP + Guanosine 3-diphosphate 5-triphosphate + proton | cytosol | 2.7.6.5 | 411489.7.peg.1527 or 411489.7.peg.739 or 411489.7.peg.983 | -

Genes: 411489.7.peg.2484, 411489.7.peg.2482, 411489.7.peg.907, 411489.7.peg.1527, 411489.7.peg.739, 411489.7.peg.983, 411489.7.peg.2481, 411489.7.peg.2483

Subsystem: Vitamin B2 metabolism